Sulfur metabolism in Clostridium botulinum A2 str. Kyoto
Subsystem of 536232.3 (emmamglass/PATHGENN), a genome-scale metabolic model of Clostridium botulinum A2 str. Kyoto. It holds 4 reactions and 12 genes.
The model file names no subsystems; reactions are grouped by the subsystem or pathway that their identifiers have in BiGG, VMH, KEGG or MetaCyc, so a group may be only a fragment of its pathway.
Identifiers like hhl:Halha_2189 are KEGG genes, often of other species, which seem to stand in for this genome's matching genes.

reaction | equation | compartment | EC | gene rule | PMID
rxn01416_c: thiosulfate:cyanide sulfurtranserase | HCN + H2S2O3 <=> Thiocyanate + H+ + Sulfite | cytosol | 2.8.1.1 | hhl:Halha_2189 or ipo:Ilyop_2771 or cby:CLM_2978 or cby:CLM_0943 | -
rxn07204_c: alkanesulfonate, reduced-FMN:oxygen oxidoreductase | Alkanesulfonate + O2 + FMNH2 <=> H2O + FMN + Sulfite + RCHO | cytosol | 1.14.14.5 | apak:AP3564_02730 or ter:Tery_3252 or hah:Halar_2783 or pam:PANA_1376 or bthv:CQJ30_04245 | -
rxn33222_c: 3'-Phospho-5'-Adenylyl Sulfate 3'-Phosphohydrolase | H2O + 3-phosphoadenylylsulfate => Phosphate + APS | cytosol | 3.1.3.7 | cbar:PATL70BA_0083 or cba:CLB_2280 | -
rxn11934_c: Amp,Sulfite:Acceptor Oxidoreductase (Adenosine-5'-Phosphosulfate-Forming) | APS + FADH2 => FAD + AMP + H+ + Sulfite | cytosol | 1.8.99.2 | csc:Csac_1641 | -

Genes: hhl:Halha_2189, ipo:Ilyop_2771, cby:CLM_2978, cby:CLM_0943, apak:AP3564_02730, ter:Tery_3252, hah:Halar_2783, pam:PANA_1376, bthv:CQJ30_04245, csc:Csac_1641, cbar:PATL70BA_0083, cba:CLB_2280